Propanoate metabolism in Rothia mucilaginosa ATCC 25296
Subsystem of AGORA2 Rothia mucilaginosa ATCC 25296, a genome-scale metabolic model of Rothia mucilaginosa ATCC 25296, version 2.01. It holds 9 reactions and 10 genes.

1. 2-Hydroxybutyrate:NAD+ Oxidoreductase (2HBO), EC 1.1.1.27
   2-Hydroxybutyrate + NAD+ <=> 2-Oxobutanoate + H+ + NADH  (cytosol)
   Genes: ROTMU0001_RS07830 or ROTMU0001_RS07830
   Rhea 36374; KEGG R01000; MetaNetX MNXR94796

2. Acetoacetyl Coenzyme A:Acetate Coa-Transferase (AACOAT), EC 6.2.1.16
   Acetoacetate + ATP + CoA => Acetoacetyl-CoA + AMP + Diphosphate  (cytosol)
   Genes: (ROTMU0001_RS00645 or ROTMU0001_RS02040 or ROTMU0001_RS01415 or ROTMU0001_RS02040 or ROTMU0001_RS00645) and unknown gene
   Rhea 16120; KEGG R01357; MetaNetX MNXR95136

3. ATP:branched-chain-fatty-acid 1-phosphotransferase (BFAPT)
   ATP + H+ + Isobutyrate, 2-Methylpropanoate <=> 2-Methylpropanoyl phosphate + ADP  (cytosol)
   Genes: ROTMU0001_RS08675

4. 3-Oxopropanoate:NADP+ oxidoreductase (decarboxylating, CoA-acetylating) (MMSAD5)
   CoA + 3-oxopropanoate + NADP+ <=> H+ + Malonyl-CoA + NADPH  (cytosol)
   Genes: asd or asd
   MetaNetX MNXR8994

5. Malonyl CoA pyruvate carboxytransferase (MALCOAPYRCT)
   Malonyl-CoA + Pyruvate <=> Acetyl-CoA + Oxaloacetate  (cytosol)
   Genes: ROTMU0001_RS06155 or ROTMU0001_RS06155
   MetaNetX MNXR14578

6. S 2 Methyl 3 oxopropanoyl CoA pyruvate carboxyltransferase (PYRCT)
   (S)-methylmalonyl-CoA(5-) + Pyruvate <=> Oxaloacetate + Propanoyl-CoA  (cytosol)
   Genes: ROTMU0001_RS06155 or ROTMU0001_RS06155
   MetaNetX MNXR84576

7. Phosphate acetyltransferase (PTA2), EC 2.3.1.8
   phosphate + Propanoyl-CoA => CoA + Propanoyl phosphate  (cytosol)
   Genes: pta or pta
   MetaNetX MNXR4501

8. Propionate kinase (PPAKr), EC 2.7.2.1
   ADP + Propanoyl phosphate <=> ATP + Propionate  (cytosol)
   Genes: ROTMU0001_RS01130 or ROTMU0001_RS01130
   MetaNetX MNXR4375

9. Acetate Coenzyme A Ligase (ADP-Forming) (ACCOAL), EC 6.2.1.13
   ATP + CoA + Propionate => ADP + phosphate + Propanoyl-CoA  (cytosol)
   Genes: ROTMU0001_RS08400 and unknown gene
   MetaNetX MNXR95221

Genes: ROTMU0001_RS07830, ROTMU0001_RS00645, ROTMU0001_RS02040, ROTMU0001_RS01415, ROTMU0001_RS08400, ROTMU0001_RS08675, ROTMU0001_RS06155, asd, ROTMU0001_RS01130, pta